Terpenoid backbone biosynthesis in Salmonella enterica subsp enterica serovar Enteritidis str CDC 2010K 1543
Subsystem of AGORA2 Salmonella enterica subsp enterica serovar Enteritidis str CDC 2010K 1543, a genome-scale metabolic model of Salmonella enterica subsp enterica serovar Enteritidis str CDC 2010K 1543, version 2.01. It holds 15 reactions and 9 genes.

- Glyceraldehyde 3-phosphate + H+ + Pyruvate => CO2 + 1-deoxy-D-xylulose 5-phosphate in the cytosol. 1-deoxy-D-xylulose 5-phosphate synthase (EC 4.1.3.37), encoded by 882877.3.1099.peg.
- 1-deoxy-D-xylulose 5-phosphate + H+ + NADPH <=> 2-C-methyl-D-erythritol 4-phosphate + NADP+ in the cytosol. 1-deoxy-D-xylulose reductoisomerase, reversible (EC 1.1.1.267), encoded by SEEE1543_RS40085.
- 2-C-methyl-D-erythritol 4-phosphate + CTP + H+ => 4-(cytidine 5-diphospho)-2-C-methyl-D-erythritol + Diphosphate in the cytosol. 2-C-methyl-D-erythritol 4-phosphate cytidylyltransferase (EC 2.7.7.60), encoded by SEEE1543_RS43750.
- 4-(cytidine 5-diphospho)-2-C-methyl-D-erythritol + ATP => 2-phospho-4-(cytidine 5-diphospho)-2-C-methyl-D-erythritol + ADP + H+ in the cytosol. 4-(cytidine 5-diphospho)-2-C-methyl-D-erythritol kinase (EC 2.7.1.148), encoded by SEEE1543_RS36125.
- 2-phospho-4-(cytidine 5-diphospho)-2-C-methyl-D-erythritol => 2-C-methyl-D-erythritol 2,4-cyclodiphosphate + CMP in the cytosol. 2-C-methyl-D-erythritol 2,4-cyclodiphosphate synthase (EC 4.6.1.12), encoded by SEEE1543_RS43745.
- 2-C-methyl-D-erythritol 2,4-cyclodiphosphate + NADH => 1-hydroxy-2-methyl-2-(E)-butenyl 4-diphosphate + H2O + NAD+ in the cytosol. 2C-methyl-D-erythritol 2,4 cyclodiphosphate dehydratase (EC 1.17.7.1), encoded by SEEE1543_RS30630.
- 1-hydroxy-2-methyl-2-(E)-butenyl 4-diphosphate + H+ + NADH => Dimethylallyl diphosphate + H2O + NAD+ in the cytosol. 1-hydroxy-2-methyl-2-(E)-butenyl 4-diphosphate reductase (dmpp) (EC 1.17.1.2), encoded by SEEE1543_RS30765.
- 1-hydroxy-2-methyl-2-(E)-butenyl 4-diphosphate + H+ + NADPH <=> Dimethylallyl diphosphate + H2O + NADP+ in the cytosol. 4-hydroxy-3-methylbut-2-enyl diphosphate reductase (NADP), reversible (EC 1.17.1.2), encoded by SEEE1543_RS30765.
- 1-hydroxy-2-methyl-2-(E)-butenyl 4-diphosphate + H+ + NADH => H2O + Isopentenyl diphosphate + NAD+ in the cytosol. 1-hydroxy-2-methyl-2-(E)-butenyl 4-diphosphate reductase (ipdp) (EC 1.17.1.2), encoded by SEEE1543_RS30765.
- 2-trans,6-trans,10-trans-geranylgeranyl diphosphate(3-) + Isopentenyl diphosphate => all-trans-Pentaprenyl diphosphate + Diphosphate in the cytosol. geranylgeranyltranstransferase (EC 2.5.1.81), encoded by SEEE1543_RS45620.
- Isopentenyl diphosphate + all-trans-Pentaprenyl diphosphate => all-trans-Hexaprenyl diphosphate + Diphosphate in the cytosol. trans-pentaprenyltranstransferase (EC 2.5.1.90), encoded by SEEE1543_RS45620.
- all-trans-Hexaprenyl diphosphate + Isopentenyl diphosphate => all-trans-Heptaprenyl diphosphate + Diphosphate in the cytosol. trans-hexaprenyltranstransferase (EC 2.5.1.30), encoded by SEEE1543_RS45620.
- all-trans-Heptaprenyl diphosphate + Isopentenyl diphosphate => all-trans-Octaprenyl diphosphate + Diphosphate in the cytosol. all-trans-Heptaprenyltransferase (EC 2.5.1.90), encoded by SEEE1543_RS45620.
- 1-hydroxy-2-methyl-2-(E)-butenyl 4-diphosphate + H+ + NADPH => H2O + Isopentenyl diphosphate + NADP+ in the cytosol. isopentenyl-diphosphateNAD(P)+ oxidoreductase (EC 1.17.1.2), encoded by SEEE1543_RS30765.
- 4-hydroxybenzoate + all-trans-Nonaprenyl diphosphate; solanesyl diphosphate <=> Nonaprenyl-4-hydroxybenzoate + Diphosphate in the cytosol. solanesyl-diphosphate:4-hydroxybenzoate nonaprenyltransferase, encoded by SEEE1543_RS41065.

Genes: SEEE1543_RS36125, SEEE1543_RS30765, SEEE1543_RS40085, 882877.3.1099.peg, SEEE1543_RS45620, SEEE1543_RS30630, SEEE1543_RS43745, SEEE1543_RS43750, SEEE1543_RS41065